RA3 (SystemsBioinformatics/pub-data): Ubiquinone and other terpenoid-quinone biosynthesis
Organism: Pseudomonas putida KT2440
16 reactions and 18 genes.

1. L-tyrosine:2-oxoglutarate aminotransferase, EC 2.6.1.1, 2.6.1.5, 2.6.1.9, 2.6.1.57
   2-Oxoglutarate + L-Tyrosine <=> L-Glutamate + 3-(4-Hydroxyphenyl)pyruvate  (system)
   Genes: PP_4692 or PP_3786 or PP_1972 or PP_3590 or PP_0967

2. 4-Hydroxyphenylpyruvate:oxygen oxidoreductase (hydroxylating,decarboxylating), EC 1.13.11.27
   Oxygen + 3-(4-Hydroxyphenyl)pyruvate <=> CO2 + Homogentisate  (system)
   Genes: PP_2554 or PP_3433

3. chorismate pyruvate-lyase (4-hydroxybenzoate-forming), EC 4.1.3.40
   Pyruvate + 4-Hydroxybenzoate <=> Chorismate  (system)
   Genes: PP_5317

4. rxn03392, EC 1.14.13.-
   NADPH + Oxygen + H+ + 2-Hexaprenyl-3-methyl-6-methoxy-1,4-benzoquinone <=> H2O + NADP+ + 2-Hexaprenyl-3-methyl-5-hydroxy-6-methoxy-1,4-benzoquinone  (system)
   Genes: PP_0427

5. S-adenosyl-L-methione:demethylmenaquinone methyltransferase, EC 2.1.1.163
   S-Adenosyl-L-methionine + 2-Demethylmenaquinone <=> S-Adenosyl-L-homocysteine + Menaquinone  (system)
   Genes: PP_5011

6. S-adenosyl-L-methionine:3-(all-trans-octaprenyl)benzene-1,2-diol 2-O-methyltransferase, EC 2.1.1.222
   S-Adenosyl-L-methionine + 2-Octaprenyl-6-hydroxyphenol <=> S-Adenosyl-L-homocysteine + 2-Octaprenyl-6-methoxyphenol  (system)
   Genes: PP_1765

7. R04990, EC 2.1.1.201
   S-Adenosyl-L-methionine + 2-Octaprenyl-6-methoxy-1,4-benzoquinone <=> S-Adenosyl-L-homocysteine + 2-Octaprenyl-3-methyl-6-methoxy-1,4-benzoquinone  (system)
   Genes: PP_5011

8. 3-demethylubiquinone-9 3-o-methyltransferase, EC 2.1.1.64
   S-Adenosyl-L-methionine + 2-Octaprenyl-3-methyl-5-hydroxy-6-methoxy-1,4-benzoquinone <=> S-Adenosyl-L-homocysteine + Ubiquinone-8  (system)
   Genes: PP_1765

9. rxn04674, EC 2.1.1.163
   S-Adenosyl-L-methionine + 2-Phytyl-1,4-naphthoquinone <=> S-Adenosyl-L-homocysteine + Phylloquinone  (system)
   Genes: PP_5011

10. NADH:phylloquinone oxidoreductase, EC 1.6.5.2
   NADH + H+ + Phylloquinone <=> NAD+ + Phylloquinol  (system)
   Genes: PP_3720 or PP_1644

11. 2-Octaprenyl-3-methyl-6-methoxy-1,4-benzoquinone ,NADPH2:oxygen oxidoreductase, EC 1.14.13.-
   NADPH + Oxygen + H+ + 2-Octaprenyl-3-methyl-6-methoxy-1,4-benzoquinone <=> H2O + NADP+ + 2-Octaprenyl-3-methyl-5-hydroxy-6-methoxy-1,4-benzoquinone  (system)
   Genes: PP_5197

12. rxn03396, EC 1.14.13.-
   NADPH + Oxygen + 2-Octaprenyl-6-methoxyphenol <=> H2O + NADP+ + 2-Octaprenyl-6-methoxy-1,4-benzoquinone  (system)
   Genes: PP_5199

13. NADH:menaquinone oxidoreductase, EC 1.6.5.2
   NADH + H+ + Menaquinone <=> NAD+ + Menaquinol  (system)
   Genes: PP_3720 or PP_1644

14. all-trans-octaprenyl-diphosphate:4-hydroxybenzoate 3-octaprenyltransferase, EC 2.5.1.39
   4-Hydroxybenzoate + all-trans-Octaprenyl diphosphate <=> Diphosphate + 3-Octaprenyl-4-hydroxybenzoate  (system)
   Genes: PP_5318

15. 3-octaprenyl-4-hydroxybenzoate carboxy-lyase, EC 4.1.1.98
   3-Octaprenyl-4-hydroxybenzoate <=> CO2 + 2-Octaprenylphenol  (system)
   Genes: PP_5213 or PP_0548

16. rxn03394, EC 1.14.13.-
   NADPH + Oxygen + H+ + 2-Octaprenylphenol <=> H2O + NADP+ + 2-Octaprenyl-6-hydroxyphenol  (system)
   Genes: PP_5197

Genes: PP_4692, PP_3786, PP_1972, PP_3590, PP_0967, PP_5317, PP_2554, PP_3433, PP_3720, PP_1644, PP_0427, PP_5213, PP_0548, PP_5197, PP_1765, PP_5199, PP_5011, PP_5318